One subsystem of CP020100 (sDiegoMart/coralme), a genome-scale metabolic model of an organism or community that the file does not name: 7 reactions and 8 genes.
The model file names no subsystems; reactions are grouped by the subsystem or pathway that their identifiers have in BiGG, VMH, KEGG or MetaCyc, so a group may be only a fragment of its pathway.

- L-Alanine <-> D-Alanine in the cytosol. Alanine racemase (EC 5.1.1.1), encoded by G_PA14_69990.
- H2O + FAD + D-Alanine -> Ammonium + Pyruvate + FADH2 in the cytosol. D-Amino acid dehydrogenase (EC 1.4.99.1, 1.4.99.-), encoded by G_PA14_70040.
- 2-Oxoglutarate + L-Alanine <-> L-Glutamate + Pyruvate in the cytosol. L-alanine transaminase (EC 2.6.1.2, 2.6.1.-, 2.6.1.66), encoded by G_PA14_27500.
- 2-Oxoglutarate + L-Aspartate <-> L-Glutamate + Oxaloacetate in the cytosol. Aspartate transaminase (EC 2.6.1.1, 2.6.1.57, 2.6.1.84), encoded by G_PA14_23500 or G_PA14_62480.
- ATP + H2O + L-Aspartate + L-Glutamine -> L-Glutamate + H+ + AMP + Diphosphate + L-Asparagine in the cytosol. Asparagine synthase (glutamine-hydrolysing) (EC 6.3.5.4), encoded by G_PA14_00640.
- H2O + O2 + L-Aspartate -> Hydrogen peroxide + Ammonium + Oxaloacetate in the cytosol. L-aspartate oxidase (EC 1.4.3.16, 1.4.3.2), encoded by G_PA14_54450.
- L-Aspartate -> Ammonium + Fumarate in the cytosol. L-aspartase (EC 4.3.1.1), encoded by G_PA14_71650.

Genes: G_PA14_69990, G_PA14_27500, G_PA14_00640, G_PA14_54450, G_PA14_71650, G_PA14_23500, G_PA14_62480, G_PA14_70040

Subsystem: Alanine and Aspartate Metabolism